Gut microbiome atlas model msp_0250: Cysteine and methionine metabolism
Organism: [Ruminococcus] lactaris (metagenomic species pangenome msp_0250)
35 reactions.
The model file names no subsystems; reactions are grouped by the subsystem or pathway that their identifiers have in BiGG, VMH, KEGG or MetaCyc, so a group may be only a fragment of its pathway.

- Acetyl-CoA + L-Serine -> CoA + O-Acetyl-L-serine in the cytosol. serine O-acetyltransferase (EC 2.3.1.30), no gene assigned.
- H2S + O-Acetyl-L-serine -> Acetate + H+ + L-Cysteine in the cytosol. O3-Acetyl-L-serine acetate-lyase (adding hydrogen sulfide) (EC 2.5.1.47, 2.5.1.65, 4.2.99.8), no gene assigned.
- Acetate + S-sulfocysteine -> H2S2O3 + O-Acetyl-L-serine in the cytosol. O3-Acetyl-L-serine acetate-lyase (adding hydrogen sulfide) (EC 2.5.1.47, 2.5.1.48), no gene assigned.
- H2S2O3 + O-Acetyl-L-homoserine + trdrd -> Acetate + Sulfite + Homocysteine + trdox in the cytosol. O-Acetyl-L-homoserine acetate-lyase (adding methanethiol) (EC 2.5.1.49), no gene assigned.
- L-Cysteine + O-Acetyl-L-homoserine <-> Acetate + Cystathionine in the cytosol. O-Acetyl-L-homoserine succinate-lyase (adding cysteine) (EC 2.5.1.49, 4.2.99.9), no gene assigned.
- Adenosine + Homocysteine -> H2O + S-Adenosyl-homocysteine in the cytosol. S-Adenosyl-L-homocysteine hydrolase (EC 3.3.1.1), no gene assigned.
- H2O + S-Adenosyl-homocysteine <-> Adenine + S-Ribosylhomocysteine in the cytosol. S-Adenosyl-L-homocysteine homocysteinylribohydrolase (EC 3.2.2.9), no gene assigned.
- H2O + 5-Methylthioadenosine <-> Adenine + 5-Methylthio-D-ribose in the cytosol. Methylthioadenosine methylthioribohydrolase (EC 3.2.2.16, 3.2.2.9), no gene assigned.
- Phosphate + H+ + 5-Methylthioadenosine <-> Adenine + methylthioribose-1-phosphate in the cytosol. 5'-Methylthioadenosine:orthophosphate (EC 2.4.2.28), no gene assigned.
- methylthioribose-1-phosphate <-> methylthioribulose-1-phosphate in the cytosol. 5-Methylthio-5-deoxy-D-ribose-1-phosphate ketol-isomerase (EC 5.3.1.23), no gene assigned.
- methylthioribulose-1-phosphate -> H2O + 2,3-diketo5-methylthio-1-phosphopentane in the cytosol. S-Methyl-5-thio-D-ribulose-1-phosphate hydro-lyase (EC 4.2.1.109), no gene assigned.
- 2,3-diketo5-methylthio-1-phosphopentane <-> H+ + 2-Hydroxy-3-keto-5-methylthiopentenyl-1-phosphate in the cytosol. 2,3-diketo-5-methylthiopentyl-1-phosphate enolase (EC 3.1.3.77), no gene assigned.
- H2O + 2-Hydroxy-3-keto-5-methylthiopentenyl-1-phosphate -> Phosphate + H+ + 1,2-dihydroxy-3-keto-5-methylthiopentene in the cytosol. 2-hydroxy-3-keto-5-methylthiopentenyl-1-phosphate phophatase (EC 3.1.3.77), no gene assigned.
- O2 + 1,2-dihydroxy-3-keto-5-methylthiopentene -> Formate + H+ + 4-methylthio 2-oxobutyrate in the cytosol. 1,2-dihydroxy-5-(methylthio)pent-1-en-3-one:oxygen oxidoreductase (EC 1.13.11.54), no gene assigned.
- L-Glutamate + 4-methylthio 2-oxobutyrate <-> 2-Oxoglutarate + L-Methionine in the cytosol. 2-keto-4-methylthiobutyrate transamination (EC 2.6.1.5, 2.6.1.57), no gene assigned.
- 2-Oxoglutarate + L-Cysteine <-> L-Glutamate + Mercaptopyruvate in the cytosol. L-Cysteine:2-oxoglutarate aminotransferase (EC 2.6.1.3, 2.6.1.1), no gene assigned.
- 2-Oxoglutarate + L-Cysteate <-> L-Glutamate + 3-Sulfopyruvate in the cytosol. L-Cysteate:2-oxoglutarate aminotransferase (EC 2.6.1.1), no gene assigned.
- L-Glutamate + 3-Sulfinopyruvate -> 2-Oxoglutarate + 3-Sulfinoalanine in the cytosol. 3-Sulfino-L-alanine:2-oxoglutarate aminotransferase (EC 2.6.1.1), no gene assigned.
- NADH + H+ + Mercaptopyruvate -> NAD + 3-Mercaptolactate in the cytosol. 3-Mercaptolactate:NAD+ oxidoreductase (EC 1.1.1.27), no gene assigned.
- H2O + ATP + L-Methionine <-> Phosphate + PPi + S-Adenosyl-L-methionine in the cytosol. ATP:L-methione S-adenosyltransferase (EC 2.5.1.6), no gene assigned.
- S-Adenosyl-L-methionine + H+ -> CO2 + S-Adenosylmethioninamine in the cytosol. S-Adenosyl-L-methionine carboxy-lyase (EC 4.1.1.50), no gene assigned.
- Putrescine + S-Adenosylmethioninamine -> H+ + 5-Methylthioadenosine + Spermidine in the cytosol. S-Adenosylmethioninamine:putrescine 3-aminopropyltransferase (EC 2.5.1.16), no gene assigned.
- Spermidine + S-Adenosylmethioninamine -> H+ + 5-Methylthioadenosine + Spermine in the cytosol. S-Adenosylmethioninamine:putrescine 3-aminopropyltransferase (EC 2.5.1.16, 2.5.1.22), no gene assigned.
- S-Adenosyl-L-methionine + DNA cytosine -> S-Adenosyl-homocysteine + H+ + DNA 5-methylcytosine in the cytosol. S-Adenosyl-L-methionine:DNA (cytosine-5-)-methyltransferase (EC 2.1.1.37), no gene assigned.
- H2O + L-Methionine <-> NH3 + 2-Oxobutyrate + MTTL in the cytosol. L-Methionine methanethiol-lyase (deaminating) (EC 4.4.1.11), no gene assigned.
- 5-Methyltetrahydrofolate + Homocysteine -> L-Methionine + Tetrahydrofolate in the cytosol. 5-Methyltetrahydrofolate:L-homocysteine S-methyltransferase (EC 2.1.1.13, 2.1.1.14), no gene assigned.
- 5-Methyltetrahydropteroyltri-L-glutamate + Homocysteine -> L-Methionine + Tetrahydropteroyltri-L-glutamate in the cytosol. 5-Methyltetrahydropteroyltri-L-glutamate:L-homocysteine (EC 2.1.1.14), no gene assigned.
- H2O + L-Cysteine -> NH3 + Pyruvate + H2S in the cytosol. L-Cysteine L-homocysteine-lyase (deaminating) (EC 4.1.99.1, 4.4.1.1, 4.4.1.8), no gene assigned.
- H2O + L-Cystine <-> NH3 + Pyruvate + Thiocysteine in the cytosol. L-Cystine Lysteine-lyase (deaminating) (EC 4.4.1.1, 4.4.1.8), no gene assigned.
- H2S + O-Acetyl-L-homoserine -> Acetate + H+ + Homocysteine in the cytosol. O-Acetyl-L-homoserine acetate-lyase (adding methanethiol) (EC 2.5.1.49, 4.2.99.8, 4.2.99.10), no gene assigned.
- H2S + O-Succinyl-L-homoserine -> Succinate + H+ + Homocysteine in the cytosol. O-Succinyl-L-homoserine succinate-lyase (adding cysteine) (EC 2.5.1.48, 4.2.99.9, 2.5.1.-), no gene assigned.
- L-Serine <-> H2O + Dehydroalanine in the cytosol. L-Serine hydro-lyase (deaminating) (EC 4.3.1.17), no gene assigned.
- Acetyl-CoA + L-Homoserine -> CoA + O-Acetyl-L-homoserine in the cytosol. Acetyl-CoA:L-homoserine O-acetyltransferase (EC 2.3.1.31), no gene assigned.
- Succinyl-CoA + L-Homoserine -> CoA + O-Succinyl-L-homoserine in the cytosol. Succinyl-CoA:L-homoserine O-succinyltransferase (EC 2.3.1.46), no gene assigned.
- H2O + O-Succinyl-L-homoserine -> NH3 + Succinate + H+ + 2-Oxobutyrate in the cytosol. O-Succinyl-L-homoserine succinate-lyase (adding cysteine) (EC 2.5.1.48, 4.2.99.9), no gene assigned.